filtered-Reactions.tbl (DriesClose/Validation-PaRMMoSaHN): threo-tetrahydrobiopterin biosynthesis
Organism: an organism or community that the file does not name
5 reactions and 1 gene.

reaction | equation | compartment | EC | gene rule | PMID
GTP 7,8-8,9-dihydrolase | H2O + GTP => 2 H+ + Formate + 7,8-Dihydroneopterin 3'-triphosphate | cytosol | 3.5.4.16 | KDHFCO_07010 | -
formamidopyrimidine nucleoside triphosphate amidohydrolase | H2O + Formamidopyrimidine nucleoside triphosphate <=> H+ + Formate + 2,5-Diaminopyrimidine nucleoside triphosphate | cytosol | 3.5.4.16 | KDHFCO_07010 | -
2,5-Diaminopyrimidine nucleoside triphosphate mutase | 2,5-Diaminopyrimidine nucleoside triphosphate <=> 2,5-Diamino-6-(5'-triphosphoryl-3',4'-trihydroxy-2'-oxopentyl)- amino-4-oxopyrimidine | cytosol | 3.5.4.16 | KDHFCO_07010 | -
2-Amino-4-hydroxy-6-(erythro-1,2,3-trihydroxypropyl) dihydropteridine triphosphate hydrolase | 2,5-Diamino-6-(5'-triphosphoryl-3',4'-trihydroxy-2'-oxopentyl)- amino-4-oxopyrimidine => H2O + 7,8-Dihydroneopterin 3'-triphosphate | cytosol | 3.5.4.16 | KDHFCO_07010 | -
GTP 8,9-hydrolase | H2O + GTP => H+ + Formamidopyrimidine nucleoside triphosphate | cytosol | 3.5.4.16 | KDHFCO_07010 | -